One subsystem of SRR9219983.asm1 (Gibbons-Lab/2021_microbiome_course_data), a genome-scale metabolic model of an organism or community that the file does not name: 21 reactions and 18 genes.
The model file names no subsystems; reactions are grouped by the subsystem or pathway that their identifiers have in BiGG, VMH, KEGG or MetaCyc, so a group may be only a fragment of its pathway.

- 4-Aminobutanoate [periplasm] + ATP [cytosol] + H2O [cytosol] -> 4-Aminobutanoate [cytosol] + ADP [cytosol] + H+ [cytosol] + Phosphate [cytosol]. GABA transport via ABC system  periplasm, encoded by k141_172_2 and k141_192_65.
- L-alanine-L-glutamate [periplasm] + ATP [cytosol] + H2O [cytosol] -> L-alanine-L-glutamate [cytosol] + ADP [cytosol] + H+ [cytosol] + Phosphate [cytosol]. L Alaninylglutamate  LalaLglu  transport via ABC system  periplasm, encoded by (k141_0_17 and k141_0_18 and k141_0_19 and k141_73_97) or (k141_0_17 and k141_0_18 and k141_0_19 and k141_73_97 and k141_73_98).
- L alaninylhistidine [periplasm] + ATP [cytosol] + H2O [cytosol] -> ADP [cytosol] + L alaninylhistidine [cytosol] + H+ [cytosol] + Phosphate [cytosol]. L Alaninylhistidine  Ala His  transport via ABC system  periplasm, encoded by (k141_0_17 and k141_0_18 and k141_0_19 and k141_73_97) or (k141_0_17 and k141_0_18 and k141_0_19 and k141_73_97 and k141_73_98).
- L alaninylleucine [periplasm] + ATP [cytosol] + H2O [cytosol] -> ADP [cytosol] + L alaninylleucine [cytosol] + H+ [cytosol] + Phosphate [cytosol]. L Alaninylleucine  Ala Leu  transport via ABC system  periplasm, encoded by (k141_0_17 and k141_0_18 and k141_0_19 and k141_73_97) or (k141_0_17 and k141_0_18 and k141_0_19 and k141_73_97 and k141_73_98).
- L alaninylthreonine [periplasm] + ATP [cytosol] + H2O [cytosol] -> ADP [cytosol] + L alaninylthreonine [cytosol] + H+ [cytosol] + Phosphate [cytosol]. L Alaninylthreonine  Ala thr  transport via ABC system  periplasm, encoded by (k141_0_17 and k141_0_18 and k141_0_19 and k141_73_97) or (k141_0_17 and k141_0_18 and k141_0_19 and k141_73_97 and k141_73_98).
- L alaninyltryptophan [periplasm] + ATP [cytosol] + H2O [cytosol] -> ADP [cytosol] + L alaninyltryptophan [cytosol] + H+ [cytosol] + Phosphate [cytosol]. L Alaninyltryptophan  Ala Trp  transport via ABC system  periplasm, encoded by (k141_0_17 and k141_0_18 and k141_0_19 and k141_73_97) or (k141_0_17 and k141_0_18 and k141_0_19 and k141_73_97 and k141_73_98).
- ATP [cytosol] + Beta Alaninamide [periplasm] + H2O [cytosol] -> ADP [cytosol] + Beta Alaninamide [cytosol] + H+ [cytosol] + Phosphate [cytosol]. Beta alanyl L alanine transport via ABC system  periplasm, encoded by (k141_0_17 and k141_0_18 and k141_0_19 and k141_73_97) or (k141_0_17 and k141_0_18 and k141_0_19 and k141_73_97 and k141_73_98).
- ATP [cytosol] + L-Carnosine [periplasm] + H2O [cytosol] -> ADP [cytosol] + L-Carnosine [cytosol] + H+ [cytosol] + Phosphate [cytosol]. Carnosine transport via ABC system  periplasm, encoded by (k141_0_17 and k141_0_18 and k141_0_19 and k141_73_97) or (k141_0_17 and k141_0_18 and k141_0_19 and k141_73_97 and k141_73_98).
- ATP [cytosol] + L glycinylglutamine [periplasm] + H2O [cytosol] -> ADP [cytosol] + L glycinylglutamine [cytosol] + H+ [cytosol] + Phosphate [cytosol]. L Glycinylglutamine  Gly Gln  transport via ABC system  periplasm, encoded by (k141_0_17 and k141_0_18 and k141_0_19 and k141_73_97) or (k141_0_17 and k141_0_18 and k141_0_19 and k141_73_97 and k141_73_98).
- ATP [cytosol] + L glycinylglutamate [periplasm] + H2O [cytosol] -> ADP [cytosol] + L glycinylglutamate [cytosol] + H+ [cytosol] + Phosphate [cytosol]. L Glycinylglutamate  Gly Glu  transport via ABC system  periplasm, encoded by (k141_0_17 and k141_0_18 and k141_0_19 and k141_73_97) or (k141_0_17 and k141_0_18 and k141_0_19 and k141_73_97 and k141_73_98).
- ATP [cytosol] + Glycylglycine [periplasm] + H2O [cytosol] -> ADP [cytosol] + Glycylglycine [cytosol] + H+ [cytosol] + Phosphate [cytosol]. L Glycinilglycine  Gly Gly  transport via ABC system  periplasm, encoded by (k141_0_17 and k141_0_18 and k141_0_19 and k141_73_97) or (k141_0_17 and k141_0_18 and k141_0_19 and k141_73_97 and k141_73_98).
- ATP [cytosol] + L Glycinylmethionine [periplasm] + H2O [cytosol] -> ADP [cytosol] + L Glycinylmethionine [cytosol] + H+ [cytosol] + Phosphate [cytosol]. L Glycinylmethionine  Gly Met  transport via ABC system  periplasm, encoded by (k141_0_17 and k141_0_18 and k141_0_19 and k141_73_97) or (k141_0_17 and k141_0_18 and k141_0_19 and k141_73_97 and k141_73_98).
- ATP [cytosol] + Glycylphenylalanine [periplasm] + H2O [cytosol] -> ADP [cytosol] + Glycylphenylalanine [cytosol] + H+ [cytosol] + Phosphate [cytosol]. L Glycinilphenylalanin  Gly Phe  transport via ABC system  periplasm, encoded by (k141_0_17 and k141_0_18 and k141_0_19 and k141_73_97) or (k141_0_17 and k141_0_18 and k141_0_19 and k141_73_97 and k141_73_98).
- ATP [cytosol] + L glycinylserine [periplasm] + H2O [cytosol] -> ADP [cytosol] + L glycinylserine [cytosol] + H+ [cytosol] + Phosphate [cytosol]. L Glycinylserine  Gly Ser  transport via ABC system  periplasm, encoded by (k141_0_17 and k141_0_18 and k141_0_19 and k141_73_97) or (k141_0_17 and k141_0_18 and k141_0_19 and k141_73_97 and k141_73_98).
- ATP [cytosol] + H2O [cytosol] + L histidinylglycine [periplasm] -> ADP [cytosol] + H+ [cytosol] + L histidinylglycine [cytosol] + Phosphate [cytosol]. L Histidinylglycine  His Gly  transport via ABC system  periplasm, encoded by (k141_0_17 and k141_0_18 and k141_0_19 and k141_73_97) or (k141_0_17 and k141_0_18 and k141_0_19 and k141_73_97 and k141_73_98).
- ATP [cytosol] + H2O [cytosol] + L histidinylhistidine [periplasm] -> ADP [cytosol] + H+ [cytosol] + L histidinylhistidine [cytosol] + Phosphate [cytosol]. L Histidinylhistidine  His His  transport via ABC system  periplasm, encoded by (k141_0_17 and k141_0_18 and k141_0_19 and k141_73_97) or (k141_0_17 and k141_0_18 and k141_0_19 and k141_73_97 and k141_73_98).
- ATP [cytosol] + H2O [cytosol] + Leucylleucine [periplasm] -> ADP [cytosol] + H+ [cytosol] + Leucylleucine [cytosol] + Phosphate [cytosol]. L leucylleucine  leuleu  transport via ABC system  periplasm, encoded by (k141_0_17 and k141_0_18 and k141_0_19 and k141_73_97) or (k141_0_17 and k141_0_18 and k141_0_19 and k141_73_97 and k141_73_98).
- ATP [cytosol] + H2O [cytosol] + Phenylacetaldehyde [periplasm] -> ADP [cytosol] + H+ [cytosol] + Phenylacetaldehyde [cytosol] + Phosphate [cytosol]. Phenylacetaldehyde transport via ABC system  periplasm, encoded by k141_152_29.
- ATP [cytosol] + H2O [cytosol] + Phenethylamine [periplasm] -> ADP [cytosol] + H+ [cytosol] + Phenethylamine [cytosol] + Phosphate [cytosol]. Phenyl ethylamine transport via ABC system  periplasm, encoded by k141_152_29.
- ATP [cytosol] + H2O [cytosol] + Urea [periplasm] -> ADP [cytosol] + H+ [cytosol] + Phosphate [cytosol] + Urea [cytosol]. Urea transport via ABC system (periplasm), encoded by k141_89_68 and k141_89_69 and k141_89_70 and k141_89_71 and k141_89_72. Rhea 32803, 32804; MetaNetX MNXR105155.
- ATP [cytosol] + H2O [cytosol] + Pentanesulfonate [periplasm] -> ADP [cytosol] + H+ [cytosol] + Pentanesulfonate [cytosol] + Phosphate [cytosol]. Pentanesulfonate transport via ABC system  periplasm, encoded by (k141_15_11 and k141_89_58) or (k141_175_10 and k141_175_11 and k141_6_14). MetaNetX MNXR105297.

Genes: k141_172_2, k141_192_65, k141_0_17, k141_0_18, k141_0_19, k141_73_97, k141_73_98, k141_152_29, k141_89_68, k141_89_69, k141_89_70, k141_89_71, k141_89_72, k141_15_11, k141_89_58, k141_175_10, k141_175_11, k141_6_14

Subsystem: Transport, ABC system